# Cardiolipin Biosynthesis CL(22:5(4Z,7Z,10Z,13Z,16Z)/18:1(9Z)/22:5(7Z,10Z,13Z,16Z,19Z)/16:1(9Z)) (SMP0072339, PW073355)

Organism: Mus musculus
Category: Metabolic

## Summary
Cardiolipin (CL) is an important component of the inner mitochondrial membrane where it constitutes about 20% of the total lipid composition. It is essential for the optimal function of numerous enzymes that are involved in mitochondrial energy metabolism (Wikipedia). Cardiolipin biosynthesis occurs mainly in the mitochondria, but there also exists an alternative synthesis route for CDP-diacylglycerol that takes place in the endoplasmic reticulum. This second route may supplement this pathway. All membrane-localized enzymes are coloured dark green in the image. First, dihydroxyacetone phosphate (or glycerone phosphate) from glycolysis is used by the cytosolic enzyme glycerol-3-phosphate dehydrogenase [NAD(+)] to synthesize sn-glycerol 3-phosphate. Second, the mitochondrial outer membrane enzyme glycerol-3-phosphate acyltransferase esterifies an acyl-group to the sn-1 position of sn-glycerol 3-phosphate to form 1-acyl-sn-glycerol 3-phosphate (lysophosphatidic acid or LPA). Third, the enzyme 1-acyl-sn-glycerol-3-phosphate acyltransferase converts LPA into phosphatidic acid (PA or 1,2-diacyl-sn-glycerol 3-phosphate) by esterifying an acyl-group to the sn-2 position of the glycerol backbone. PA is then transferred to the inner mitochondrial membrane to continue cardiolipin synthesis. Fourth, magnesium-dependent phosphatidate cytidylyltransferase catalyzes the conversion of PA into CDP-diacylglycerol. Fifth, CDP-diacylglycerol--glycerol-3-phosphate 3-phosphatidyltransferase synthesizes phosphatidylglycerophosphate (PGP). Sixth, phosphatidylglycerophosphatase and protein-tyrosine phosphatase dephosphorylates PGP to form phosphatidylglycerol (PG). Last, cardiolipin synthase catalyzes the synthesis of cardiolipin by transferring a phosphatidyl group from a second CDP-diacylglycerol to PG. It requires a divalent metal cation cofactor.

## Proteins
Glycerol-3-phosphate acyltransferase 1, mitochondrial (Gpam, Q61586); Phosphatidylglycerophosphatase and protein-tyrosine phosphatase 1 (Ptpmt1, Q66GT5); CDP-diacylglycerol--glycerol-3-phosphate 3-phosphatidyltransferase, mitochondrial (Pgs1, Q8BHF7); Phosphatidate cytidylyltransferase 2 (Cds2, Q99L43); 1-acyl-sn-glycerol-3-phosphate acyltransferase epsilon (Agpat5, Q9D1E8); Cardiolipin synthase (CMP-forming) (Crls1, Q80ZM8); Glycerol-3-phosphate dehydrogenase [NAD(+)], cytoplasmic (Gpd1, P13707)

## Metabolites
CDP-DG(22:5(4Z,7Z,10Z,13Z,16Z)/18:1(9Z)); CDP-DG(22:5(7Z,10Z,13Z,16Z,19Z)/16:1(9Z)); CL(22:5(4Z,7Z,10Z,13Z,16Z)/18:1(9Z)/22:5(7Z,10Z,13Z,16Z,19Z)/16:1(9Z)); Coenzyme A; Cytidine monophosphate; Cytidine triphosphate; Dihydroxyacetone phosphate; Glycerol 3-phosphate; Hydrogen Ion; LPA(22:5(4Z,7Z,10Z,13Z,16Z)/0:0); NAD; NADH; Oleoyl-CoA; Osbondoyl-CoA; PA(22:5(4Z,7Z,10Z,13Z,16Z)/18:1(9Z)); PG(22:5(4Z,7Z,10Z,13Z,16Z)/18:1(9Z)); PGP(22:5(4Z,7Z,10Z,13Z,16Z)/18:1(9Z)); Phosphate; Pyrophosphate; Water

## Steps
1. NADH + Dihydroxyacetone phosphate + Hydrogen Ion => NAD + Glycerol 3-phosphate; catalyst: Glycerol-3-phosphate dehydrogenase [NAD(+)], cytoplasmic (Gpd1)
2. Osbondoyl-CoA + Glycerol 3-phosphate => Coenzyme A + LPA(22:5(4Z,7Z,10Z,13Z,16Z)/0:0); catalyst: Glycerol-3-phosphate acyltransferase 1, mitochondrial (Gpam)
3. Oleoyl-CoA + LPA(22:5(4Z,7Z,10Z,13Z,16Z)/0:0) => Coenzyme A + PA(22:5(4Z,7Z,10Z,13Z,16Z)/18:1(9Z)); catalyst: 1-acyl-sn-glycerol-3-phosphate acyltransferase epsilon (Agpat5)
4. Transport: PA(22:5(4Z,7Z,10Z,13Z,16Z)/18:1(9Z)) [Mitochondrial Outer Membrane] => PA(22:5(4Z,7Z,10Z,13Z,16Z)/18:1(9Z)) [Mitochondrial Inner Membrane]
5. PA(22:5(4Z,7Z,10Z,13Z,16Z)/18:1(9Z)) + Cytidine triphosphate => CDP-DG(22:5(4Z,7Z,10Z,13Z,16Z)/18:1(9Z)) + Pyrophosphate; catalyst: Phosphatidate cytidylyltransferase 2 (Cds2); EC 2.7.7.41
6. CDP-DG(22:5(4Z,7Z,10Z,13Z,16Z)/18:1(9Z)) + Glycerol 3-phosphate => Cytidine monophosphate + PGP(22:5(4Z,7Z,10Z,13Z,16Z)/18:1(9Z)); catalyst: CDP-diacylglycerol--glycerol-3-phosphate 3-phosphatidyltransferase, mitochondrial (Pgs1); EC 2.7.8.5
7. Water + PGP(22:5(4Z,7Z,10Z,13Z,16Z)/18:1(9Z)) => PG(22:5(4Z,7Z,10Z,13Z,16Z)/18:1(9Z)) + Phosphate; catalyst: Phosphatidylglycerophosphatase and protein-tyrosine phosphatase 1 (Ptpmt1)
8. PG(22:5(4Z,7Z,10Z,13Z,16Z)/18:1(9Z)) + CDP-DG(22:5(7Z,10Z,13Z,16Z,19Z)/16:1(9Z)) => Cytidine monophosphate + CL(22:5(4Z,7Z,10Z,13Z,16Z)/18:1(9Z)/22:5(7Z,10Z,13Z,16Z,19Z)/16:1(9Z)); catalyst: Cardiolipin synthase (CMP-forming) (Crls1)

## Linked pathways
Glycolysis via Dihydroxyacetone phosphate